Pathway: Nicotinate and nicotinamide metabolism - Actinoalloteichus sp. AHMU CJ021
KEGG pathway acta00760
Organism: Actinoalloteichus sp. AHMU CJ021 (Prokaryotes > Bacteria > Actinomycetota > Actinoalloteichus)
Genes are placed on KEGG's reference pathway by orthology. The organism may not use every step.
Only part of this genome's gene assignments is listed here.
Class: Metabolism > Metabolism of cofactors and vitamins

[Reactions]
Maleic acid <=> Fumarate (R01087, EC 5.2.1.1). Catalysed by maleate isomerase: C1701_22185.
L-Aspartate => Iminoaspartate. L-Aspartate + Oxygen <=> Iminoaspartate + Hydrogen peroxide (R00481, EC 1.4.3.16). Catalysed by L-aspartate oxidase: C1701_20220.
Quinolinate => Nicotinate D-ribonucleotide. Nicotinate D-ribonucleotide + Diphosphate + CO2 <=> Quinolinate + 5-Phospho-alpha-D-ribose 1-diphosphate (R03348, EC 2.4.2.19). Catalysed by nicotinate-nucleotide pyrophosphorylase (carboxylating): C1701_20225.
Succinate semialdehyde => Succinate. Succinate semialdehyde + NAD+ + H2O <=> Succinate + NADH + H+ (R00713, EC 1.2.1.16). Catalysed by succinate-semialdehyde dehydrogenase / glutarate-semialdehyde dehydrogenase: C1701_22200.
Succinate semialdehyde => Succinate. Succinate semialdehyde + NADP+ + H2O <=> Succinate + NADPH + H+ (R00714, EC 1.2.1.16, 1.2.1.79). Catalysed by succinate-semialdehyde dehydrogenase / glutarate-semialdehyde dehydrogenase: C1701_22200.
Deamino-NAD+ => Nicotinate D-ribonucleotide. Deamino-NAD+ + H2O <=> AMP + Nicotinate D-ribonucleotide (R03004, EC 3.6.1.22). Catalysed by NAD+ diphosphatase: C1701_07215.
NAD+ => Nicotinamide D-ribonucleotide. NAD+ + H2O <=> AMP + Nicotinamide D-ribonucleotide (R00103, EC 3.6.1.22). Catalysed by NAD+ diphosphatase: C1701_07215.
